# Cardiolipin Biosynthesis CL(20:4(5Z,8Z,11Z,14Z)/22:5(7Z,10Z,13Z,16Z,19Z)/20:2(11Z,14Z)/18:4(6Z,9Z,12Z,15Z)) (SMP0341756)

Organism: Mus musculus
Category: Metabolite Pathway / Metabolic

## Summary
Cardiolipin (CL) is an important component of the inner mitochondrial membrane where it constitutes about 20% of the total lipid composition. It is essential for the optimal function of numerous enzymes that are involved in mitochondrial energy metabolism (Wikipedia). Cardiolipin biosynthesis occurs mainly in the mitochondria, but there also exists an alternative synthesis route for CDP-diacylglycerol that takes place in the endoplasmic reticulum. This second route may supplement this pathway. All membrane-localized enzymes are coloured dark green in the image. First, dihydroxyacetone phosphate (or glycerone phosphate) from glycolysis is used by the cytosolic enzyme glycerol-3-phosphate dehydrogenase [NAD(+)] to synthesize sn-glycerol 3-phosphate. Second, the mitochondrial outer membrane enzyme glycerol-3-phosphate acyltransferase esterifies an acyl-group to the sn-1 position of sn-glycerol 3-phosphate to form 1-acyl-sn-glycerol 3-phosphate (lysophosphatidic acid or LPA). Third, the enzyme 1-acyl-sn-glycerol-3-phosphate acyltransferase converts LPA into phosphatidic acid (PA or 1,2-diacyl-sn-glycerol 3-phosphate) by esterifying an acyl-group to the sn-2 position of the glycerol backbone. PA is then transferred to the inner mitochondrial membrane to continue cardiolipin synthesis. Fourth, magnesium-dependent phosphatidate cytidylyltransferase catalyzes the conversion of PA into CDP-diacylglycerol. Fifth, CDP-diacylglycerol--glycerol-3-phosphate 3-phosphatidyltransferase synthesizes phosphatidylglycerophosphate (PGP). Sixth, phosphatidylglycerophosphatase and protein-tyrosine phosphatase dephosphorylates PGP to form phosphatidylglycerol (PG). Last, cardiolipin synthase catalyzes the synthesis of cardiolipin by transferring a phosphatidyl group from a second CDP-diacylglycerol to PG. It requires a divalent metal cation cofactor.

## References
PMID 3027100, PMID 3755721, PMID 3015943, PMID 1721057, PMID 16682971, PMID 16141072